Urea cycle in Streptococcus sanguinis VMC66
Subsystem of AGORA2 Streptococcus sanguinis VMC66, a genome-scale metabolic model of Streptococcus sanguinis VMC66, version 2.01. It holds 8 reactions and 7 genes.

- Acetyl-CoA + L-glutamate => N-acetyl-L-glutamate(2-) + CoA + H+ in the cytosol. N-acetylglutamate synthase (EC 2.3.1.1), encoded by 888825.3.909_19_1.peg or 888825.3.909_19_1.peg.
- N(2)-acetyl-L-ornithine + H2O <=> Acetate + Ornithine in the cytosol. Acetylornithine deacetylase, reversible (EC 3.5.1.14, 3.5.1.16), encoded by 888825.3.907_8.peg.
- L-arginine + Glycine <=> guanidinoacetic acid + Ornithine in the cytosol. Glycine Amidinotransferase, Cytosolic (EC 2.1.4.1), encoded by HMPREF9398_RS00830.
- Carbamoyl phosphate + Ornithine <=> L-citrulline + H+ + phosphate in the cytosol. ornithine carbamoyltransferase (EC 2.1.3.3), encoded by 888825.3.936_21.peg.
- H+ + Ornithine => CO2 + Putrescine in the cytosol. Ornithine Decarboxylase (EC 4.1.1.17), encoded by WP_002894598.1 or HMPREF9398_RS07525.
- S-Adenosylmethioninamine + Putrescine => 5-Methylthioadenosine + H+ + Spermidine in the cytosol. Spermidine Synthase (EC 2.5.1.16), no gene assigned.
- 2-acetamido-5-oxopentanoate + NADP+ + phosphate <=> N-acetyl-L-gamma-glutamyl phosphate(3-) + H+ + NADPH in the cytosol. N-acetyl-g-glutamyl-phosphate reductase (EC 1.2.1.38), encoded by 888825.3.908_5.peg.
- L-Glutamate 5-semialdehyde => 1-Pyrroline-5-carboxylate + H2O + H+ in the cytosol. L-Glutamate 5-Semialdehyde Dehydratase (Spontaneous), no gene assigned.

Genes: 888825.3.909_19_1.peg, 888825.3.907_8.peg, 888825.3.908_5.peg, HMPREF9398_RS00830, 888825.3.936_21.peg, WP_002894598.1, HMPREF9398_RS07525